AGORA2 Helicobacter pylori PeCan4: Vitamin B6 metabolism
Organism: Helicobacter pylori PeCan4
12 reactions and 13 genes.
Reactions are grouped by the subsystem they have in other AGORA2 strains.

1. Erythrose 4-phosphate dehydrogenase, EC 1.2.1.72
   D-Erythrose 4-phosphate + Water + Nicotinamide adenine dinucleotide <-> 4-Phospho-D-erythronate + 2 proton + Nicotinamide adenine dinucleotide - reduced  (cytoplasm)
   Genes: 765963.4.1342.peg or 765963.4.940.peg

2. Erythronate 4-phosphate (4per) dehydrogenase, EC 1.1.1.290
   4-Phospho-D-erythronate + Nicotinamide adenine dinucleotide <-> proton + Nicotinamide adenine dinucleotide - reduced + 2-Oxo-3-hydroxy-4-phosphobutanoate  (cytoplasm)
   Genes: 765963.4.103_4.peg or 765963.4.1043_4.peg

3. O-Phospho-4-hydroxy-L-threonine:2-oxoglutarate aminotransferase, EC 2.6.1.52
   L-glutamate + 2-Oxo-3-hydroxy-4-phosphobutanoate <-> 2-Oxoglutarate + O-Phospho-4-hydroxy-L-threonine  (cytoplasm)
   Genes: 765963.4.752.peg

4. 4-Hydroxy-L-threonine synthase, EC 4.2.3.1
   Water + O-Phospho-4-hydroxy-L-threonine -> 4-Hydroxy-L-threonine + hydrogenphosphate  (cytoplasm)
   Genes: HPPC_RS00495 or WP_001117291.1

5. NAD-dependent threonine 4-phosphate dehydrogenase, EC 1.1.1.262
   Nicotinamide adenine dinucleotide + O-Phospho-4-hydroxy-L-threonine <-> 2-Amino-3-oxo-4-phosphonooxybutyrate + proton + Nicotinamide adenine dinucleotide - reduced  (cytoplasm)
   Genes: 765963.4.1639_6.peg

6. 4-hydroxythreonine-4-phosphate dehydrogenase, EC 1.1.1.262
   2-Amino-3-oxo-4-phosphonooxybutyrate + proton -> 3-Amino-2-oxopropyl phosphate + Carbon dioxide  (cytoplasm)
   Genes: HPPC_RS07805 or WP_001075067.1

7. pyridoxine 5-phosphate synthase, EC 2.6.99.2
   3-Amino-2-oxopropyl phosphate + 1-deoxy-D-xylulose 5-phosphate -> 2 Water + proton + Pyridoxine 5-phosphate + hydrogenphosphate  (cytoplasm)
   Genes: 765963.4.1638.peg

8. 4-(phosphonooxy)threonine:NAD oxidoreductase
   Nicotinamide adenine dinucleotide + O-Phospho-4-hydroxy-L-threonine <-> 3-Amino-2-oxopropyl phosphate + Carbon dioxide + Nicotinamide adenine dinucleotide - reduced  (cytoplasm)
   Genes: HPPC_RS07805 or WP_001075067.1

9. Pyridoxine biosynthesis glutamine amidotransferase, EC 2.4.2.-
   Glyceraldehyde 3-phosphate + L-glutamine + D-ribulose 5-phosphate(2-) -> L-glutamate + 3 Water + proton + hydrogenphosphate + Pyridoxal 5-phosphate  (cytoplasm)

10. Pyridoxamine Kinase, EC 2.7.1.35
   ATP + Pyridoxamine -> ADP + proton + Pyridoxamine 5-phosphate  (cytoplasm)
   Genes: WP_000261749.1 or HPPC_RS01950

11. Pyridoxal Kinase, EC 2.7.1.35
   ATP + Pyridoxal -> ADP + proton + Pyridoxal 5-phosphate  (cytoplasm)
   Genes: HPPC_RS01950 or WP_000261749.1

12. Pyridoxine Kinase, EC 2.7.1.35
   ATP + Pyridoxine -> ADP + proton + Pyridoxine 5-phosphate  (cytoplasm)
   Genes: WP_000261749.1 or HPPC_RS01950

Genes: HPPC_RS00495, WP_001117291.1, HPPC_RS07805, WP_001075067.1, 765963.4.1342.peg, 765963.4.940.peg, 765963.4.752.peg, 765963.4.1638.peg, 765963.4.103_4.peg, 765963.4.1043_4.peg, 765963.4.1639_6.peg, WP_000261749.1, HPPC_RS01950